Pentose phosphate pathway in an organism or community that the file does not name
Subsystem of EcuniculiEC3 (maureencarey/paradigm), a genome-scale metabolic model of an organism or community that the file does not name. It holds 8 reactions and 7 genes.
The model file names no subsystems; reactions are grouped by the subsystem or pathway that their identifiers have in BiGG, VMH, KEGG or MetaCyc, so a group may be only a fragment of its pathway.

1. Ribose-5-phosphate isomerase, EC 5.3.1.6
   Alpha-D-Ribose 5-phosphate → D-Ribulose 5-phosphate  (cytosol)
   Genes: AEWR_100060-t26_1-p1

2. Ribulose 5-phosphate 3-epimerase, EC 5.1.3.1
   D-Ribulose 5-phosphate → D-Xylulose 5-phosphate  (cytosol)
   Genes: AEWR_060980-t26_1-p1

3. Transketolase, EC 2.2.1.1
   Alpha-D-Ribose 5-phosphate + D-Xylulose 5-phosphate → Glyceraldehyde 3-phosphate + Sedoheptulose 7-phosphate  (cytosol)
   Genes: AEWR_060060-t26_1-p1

4. Phosphofructokinase (s7p), EC 2.7.1.11
   ATP + Sedoheptulose 7-phosphate → ADP + H+ + Sedoheptulose 1,7-bisphosphate  (cytosol)
   Genes: (AEWR_030620-t26_1-p1 and AEWR_030620-t26_1-p1) or AEWR_030620-t26_1-p1

5. Transketolase, EC 2.2.1.1
   D-Erythrose 4-phosphate + D-Xylulose 5-phosphate → D-Fructose 6-phosphate + Glyceraldehyde 3-phosphate  (cytosol)
   Genes: AEWR_060060-t26_1-p1

6. Glucose 6-phosphate dehydrogenase, EC 1.1.1.49, 1.1.1.363
   D-Glucose 6-phosphate + NADP+ → 6-phospho-D-glucono-1,5-lactone + H+ + NADPH  (cytosol)
   Genes: AEWR_081840-t26_1-p1

7. Phosphogluconate dehydrogenase, EC 1.1.1.44, 1.1.1.351
   6-Phospho-D-gluconate + NADP+ → CO2 + NADPH + D-Ribulose 5-phosphate  (cytosol)
   Genes: AEWR_050840-t26_1-p1

8. Glucose 6 phosphate isomerase, EC 5.1.3.15, 5.3.1.9
   D-Glucose 6-phosphate → Beta D glucose 6 phosphate  (cytosol)
   Genes: AEWR_050630-t26_1-p1